LWP-GS in an organism or community that the file does not name
Subsystem of R_gnavus (DriesClose/Validation-PaRMMoSaHN), a genome-scale metabolic model of an organism or community that the file does not name. It holds 8 reactions and 4 genes.

reaction | equation | compartment | EC | gene rule | PMID
rxn00907_c0: 5,10-methylenetetrahydrofolate:NADP+ oxidoreductase | NADP + 5-10-Methylenetetrahydrofolate <-> NADPH + 5-10-Methenyltetrahydrofolate | cytosol | 1.5.1.5 | BPNJPA_09025 | -
rxn01211_c0: 5,10-Methenyltetrahydrofolate 5-hydrolase(decyclizing) | H2O + 5-10-Methenyltetrahydrofolate <-> H+ + 10-Formyltetrahydrofolate | cytosol | 3.5.4.9 | BPNJPA_09025 | -
rxn12080_c0: acetyl-CoA:corrinoid protein O-acetyltransferase | 2 H+ + Acetyl-CoA + Corrinoid <-> CoA + Methylcorrinoid + CO | cytosol | 2.3.1.169 | - | -
rxn07189_c0: carbon-monoxide,water:ferredoxin oxidoreductase | H2O + 2 Oxidizedferredoxin + CO <-> 3 H+ + CO2 + 2 Reducedferredoxin | cytosol | 1.2.7.4 | BPNJPA_14730 | -
rxn05942_c0: 5-methyltetrahydrofolate:ferredoxin oxidoreductase | 2 H+ + 5-10-Methylenetetrahydrofolate + 2 Reducedferredoxin -> 5-Methyltetrahydrofolate + 2 Oxidizedferredoxin | cytosol | 1.5.7.1 | - | -
rxn06149_c0: 5-Methyltetrahydrofolate:Corrinoid Co-methyltransferase | H+ + 5-Methyltetrahydrofolate + Corrinoid <-> Tetrahydrofolate + Methylcorrinoid | cytosol | 2.1.1.258 | BPNJPA_06765 | -
rxn00690_c0: Formate:tetrahydrofolate ligase (ADP-forming) | ATP + Formate + Tetrahydrofolate -> Phosphate + ADP + 10-Formyltetrahydrofolate | cytosol | 6.3.4.3 | BPNJPA_09030 | -
rxn15962_c0: carbon monoxide dehydrogenase/acetyl-CoA synthase (CODH/ACS) | H+ + Acetyl-CoA + H4MPT -> CoA + CO + 5-Methyl-H4MPT | cytosol | 1.2.7.4 | BPNJPA_14730 | - Closed in the default model.